479437.5 (emmamglass/PATHGENN): Nitrotoluene degradation
Organism: Eggerthella lenta DSM 2243
3 reactions and 1 gene.
The model file names no subsystems; reactions are grouped by the subsystem or pathway that their identifiers have in BiGG, VMH, KEGG or MetaCyc, so a group may be only a fragment of its pathway.
Identifiers like mars:A8C75_06065 are KEGG genes, often of other species, which seem to stand in for this genome's matching genes.

1. rxn07804, EC 1.-.-.-
   Trinitrotoluene + 2 NADPH + 2 H+ <-> 4-Hydroxylamino-2,6-dinitrotoluene + H2O + 2 NADP  (cytosol)
   Genes: mars:A8C75_06065

2. rxn07807, EC 1.-.-.-
   2 NADH + 2 H+ + Trinitrotoluene <-> H2O + 2 NAD + 4-Hydroxylamino-2,6-dinitrotoluene  (cytosol)
   Genes: mars:A8C75_06065

3. rxn07832, EC 1.-.-.-
   2 NADH + 2 H+ + Trinitrotoluene <-> 2-Hydroxylamino-4,6-dinitrotoluene + H2O + 2 NAD  (cytosol)
   Genes: mars:A8C75_06065